inosine-5'-phosphate biosynthesis III in an organism or community that the file does not name
Subsystem of gapseq_com (YunliEricHsieh/IMIC), a genome-scale metabolic model of an organism or community that the file does not name. It holds 12 reactions and 25 genes.
The model file names no subsystems; reactions are grouped by the subsystem or pathway that their identifiers have in BiGG, VMH, KEGG or MetaCyc, so a group may be only a fragment of its pathway.

reaction | equation | compartment | EC | gene rule | PMID
MNXR111053_c8: 5-amino-1-(5-phospho-D-ribosyl)imidazole:carbon-dioxide ligase (ADP-forming) | AIR-c0 + ATP-c0 + H2CO3-c0 → H+-c0 + ADP-c0 + 5-phosphoribosyl-5-carboxyaminoimidazole-c0 + Phosphate-c0 | c 8 | - | HLX50_06925 or HLX50_08245 or HLX50_09565 | -
MNXR189171_c8_r: 1-(5'-Phosphoribosyl)-5-amino-4-(N-succinocarboxamide)-imidazole AMP-lyase | H+-c0 + AICAR-c0 + Fumarate-c0 → SAICAR-c0 | c 8 | - | HLX50_02140 | -
MNXR189171_c8: 1-(5'-Phosphoribosyl)-5-amino-4-(N-succinocarboxamide)-imidazole AMP-lyase | SAICAR-c0 → H+-c0 + AICAR-c0 + Fumarate-c0 | c 8 | - | HLX50_21315 | -
MNXR190613_c8_r: N6-(1,2-dicarboxyethyl)AMP AMP-lyase (fumarate-forming) | AMP-c0 + Fumarate-c0 → Adenylosuccinate-c0 | c 8 | - | HLX50_10965 | -
MNXR190613_c8: N6-(1,2-dicarboxyethyl)AMP AMP-lyase (fumarate-forming) | Adenylosuccinate-c0 → AMP-c0 + Fumarate-c0 | c 8 | - | HLX50_09260 or HLX50_12095 | -
MNXR95645_c8: 5-carboxyamino-1-(5-phospho-D-ribosyl)imidazole carboxymutase | 5-phosphoribosyl-5-carboxyaminoimidazole-c0 → 5'-Phosphoribosyl-4-carboxy-5-aminoimidazole-c0 | c 8 | - | HLX50_08245 | -
MNXR192576_c8: 1-(5-Phosphoribosyl)-5-amino-4-carboxyimidazole:L-aspartate ligase (ADP-forming) | L-Aspartate-c0 + ATP-c0 + 5'-Phosphoribosyl-4-carboxy-5-aminoimidazole-c0 → H+-c0 + SAICAR-c0 + ADP-c0 + Phosphate-c0 | c 8 | - | HLX50_05355 or HLX50_09775 or HLX50_10420 or HLX50_18945 or HLX50_19225 | -
MNXR95645_c8_r: 5-carboxyamino-1-(5-phospho-D-ribosyl)imidazole carboxymutase | 5'-Phosphoribosyl-4-carboxy-5-aminoimidazole-c0 → 5-phosphoribosyl-5-carboxyaminoimidazole-c0 | c 8 | - | HLX50_01035 or HLX50_03260 or HLX50_03455 or HLX50_14990 or HLX50_20295 or HLX50_22670 or HLX50_10105 | -
MNXR134814_c8: NCAIR synthetase and NCAIR mutase | AIR-c0 + ATP-c0 + H2CO3-c0 → H+-c0 + ADP-c0 + 5'-Phosphoribosyl-4-carboxy-5-aminoimidazole-c0 + Phosphate-c0 | c 8 | - | HLX50_01035 or HLX50_03260 or HLX50_03455 or HLX50_14990 or HLX50_20295 or HLX50_22670 or HLX50_20085 or HLX50_22525 | -
MNXR188247_c8: IMP 1,2-hydrolase (decyclizing) | IMP-c0 + H2O-c0 → FAICAR-c0 | c 8 | - | HLX50_08295 | -
MNXR188247_c8_r: IMP 1,2-hydrolase (decyclizing) | FAICAR-c0 → IMP-c0 + H2O-c0 | c 8 | - | HLX50_23620 | -
MNXR136160_c8: phosphoribosylaminoimidazole carboxylase (ATP-dependent) | AIR-c0 + CO2-c0 + ATP-c0 + H2O-c0 → 2 H+-c0 + ADP-c0 + 5'-Phosphoribosyl-4-carboxy-5-aminoimidazole-c0 + Phosphate-c0 | c 8 | - | HLX50_07270 | -